Model Exported from COBRA Toolbox (hongzhonglu/yeast_GEM_multi_omics_analysis): Transport [vm, gm]
Organism: Saccharomyces cerevisiae S288C
8 reactions.

reaction | equation | compartment | EC | gene rule | PMID
r_3941: 1-phosphatidyl-1D-myo-inositol 3-phosphate (1-16:0, 2-16:1) transport, vacuolar membrane-Golgi membrane | 1-phosphatidyl-1D-myo-inositol 3-phosphate (1-16:0, 2-16:1) (s_3392) <=> 1-phosphatidyl-1D-myo-inositol 3-phosphate (1-16:0, 2-16:1) (s_3568) | cytoplasm | - | - | -
r_3942: 1-phosphatidyl-1D-myo-inositol 3-phosphate (1-16:1, 2-16:1) transport, vacuolar membrane-Golgi membrane | 1-phosphatidyl-1D-myo-inositol 3-phosphate (1-16:1, 2-16:1) (s_3393) <=> 1-phosphatidyl-1D-myo-inositol 3-phosphate (1-16:1, 2-16:1) (s_3569) | cytoplasm | - | - | -
r_3943: 1-phosphatidyl-1D-myo-inositol 3-phosphate (1-18:0, 2-16:1) transport, vacuolar membrane-Golgi membrane | 1-phosphatidyl-1D-myo-inositol 3-phosphate (1-18:0, 2-16:1) (s_3394) <=> 1-phosphatidyl-1D-myo-inositol 3-phosphate (1-18:0, 2-16:1) (s_3570) | cytoplasm | - | - | -
r_3944: 1-phosphatidyl-1D-myo-inositol 3-phosphate (1-18:1, 2-16:1) transport, vacuolar membrane-Golgi membrane | 1-phosphatidyl-1D-myo-inositol 3-phosphate (1-18:1, 2-16:1) (s_3395) <=> 1-phosphatidyl-1D-myo-inositol 3-phosphate (1-18:1, 2-16:1) (s_3571) | cytoplasm | - | - | -
r_3945: 1-phosphatidyl-1D-myo-inositol 3-phosphate (1-16:0, 2-18:1) transport, vacuolar membrane-Golgi membrane | 1-phosphatidyl-1D-myo-inositol 3-phosphate (1-16:0, 2-18:1) (s_3396) <=> 1-phosphatidyl-1D-myo-inositol 3-phosphate (1-16:0, 2-18:1) (s_3572) | cytoplasm | - | - | -
r_3946: 1-phosphatidyl-1D-myo-inositol 3-phosphate (1-16:1, 2-18:1) transport, vacuolar membrane-Golgi membrane | 1-phosphatidyl-1D-myo-inositol 3-phosphate (1-16:1, 2-18:1) (s_3397) <=> 1-phosphatidyl-1D-myo-inositol 3-phosphate (1-16:1, 2-18:1) (s_3573) | cytoplasm | - | - | -
r_3947: 1-phosphatidyl-1D-myo-inositol 3-phosphate (1-18:0, 2-18:1) transport, vacuolar membrane-Golgi membrane | 1-phosphatidyl-1D-myo-inositol 3-phosphate (1-18:0, 2-18:1) (s_3398) <=> 1-phosphatidyl-1D-myo-inositol 3-phosphate (1-18:0, 2-18:1) (s_3574) | cytoplasm | - | - | -
r_3948: 1-phosphatidyl-1D-myo-inositol 3-phosphate (1-18:1, 2-18:1) transport, vacuolar membrane-Golgi membrane | 1-phosphatidyl-1D-myo-inositol 3-phosphate (1-18:1, 2-18:1) (s_3399) <=> 1-phosphatidyl-1D-myo-inositol 3-phosphate (1-18:1, 2-18:1) (s_3575) | cytoplasm | - | - | -